Lysine degradation in Solibacter usitatus (strain Ellin6076)
Subsystem of Path2Models BMID000000140853, a genome-scale metabolic model of Solibacter usitatus (strain Ellin6076). It holds 8 reactions and 11 genes.
The model assigns no subsystems; reactions are grouped by the KEGG pathway of their KEGG reaction, so a group may be only a fragment of its pathway. Arrows are two-way because the pipeline did not curate directions.

- 2 H(+) + 2-oxoadipate(2-) + Enzyme N6-(lipoyl)lysine <=> CO(2) + [Dihydrolipoyllysine-residue succinyltransferase] S-glutaryldihydrolipoyllysine in the intracellular. 2-Oxoadipate:lipoamde 2-oxidoreductase(decarboxylating and acceptor-succinylating) (EC 1.2.4.2), encoded by Acid_5307.
- dihydrolipoylprotein + glutaryl-CoA(5-) <=> CoA + [Dihydrolipoyllysine-residue succinyltransferase] S-glutaryldihydrolipoyllysine in the intracellular. Glutaryl-CoA:dihydrolipoamide S-succinyltransferase (EC 2.3.1.61), encoded by Acid_0914.
- CO(2) + crotonoyl-CoA(4-) + a reduced electron-transfer flavoprotein <=> Electron-transferring flavoprotein + glutaryl-CoA(5-) in the intracellular. Glutaryl-CoA:(acceptor) 2,3-oxidoreductase (decarboxylating) (EC 1.3.8.6, 1.3.99.7), encoded by Acid_0040.
- H2O + crotonoyl-CoA(4-) <=> (S)-3-hydroxybutanoyl-CoA(4-) in the intracellular. (S)-3-Hydroxybutanoyl-CoA hydro-lyase (EC 4.2.1.-, 4.2.1.116, 4.2.1.17, 4.2.1.55), encoded by Acid_6224.
- H(+) + NADH(2-) + acetoacetyl-CoA(4-) <=> (S)-3-hydroxybutanoyl-CoA(4-) + NAD(+) in the intracellular. (S)-3-Hydroxybutanoyl-CoA:NAD+ oxidoreductase (EC 1.1.1.157, 1.1.1.211, 1.1.1.35), encoded by Acid_5546 or Acid_5696.
- H2O + NAD(+) + 4-trimethylammoniobutanal <=> 2 H(+) + NADH(2-) + 4-(trimethylammonio)butanoate in the intracellular. 4-Trimethylammoniobutanal:NAD+ 1-oxidoreductase (EC 1.2.1.3, 1.2.1.47), encoded by Acid_0968 or Acid_1786 or Acid_5088.
- H(+) + NADH(2-) + crotonoyl-CoA(4-) <=> butanoyl-CoA + NAD(+) in the intracellular. Butanoyl-CoA:(acceptor) 2,3-oxidoreductase (EC 1.3.1.44, 1.3.8.1, 1.3.99.2), encoded by Acid_5310.
- H(+) + crotonoyl-CoA(4-) + NADPH <=> butanoyl-CoA + NADP(+) in the intracellular. butanoyl-CoA:NADP+ 2,3-oxidoreductase (EC 1.3.1.86), encoded by MetaCyc_GHSK_5350_MONOMER.